Biosynthesis of amino acids - Psychrobacter noctis
KEGG pathway pnoc01230
Organism: Psychrobacter noctis (Prokaryotes > Bacteria > other Gammaproteobacteria > Psychrobacter)
Derived from the reference map by orthology, which does not show that the pathway is active here.
Only part of this genome's gene assignments is listed here.
Class: Pathway map

Reactions
  (2S,4S)-4-Hydroxy-2,3,4,5-tetrahydrodipicolinate => 2,3,4,5-Tetrahydrodipicolinate. 2,3,4,5-Tetrahydrodipicolinate + NAD+ + H2O <=> (2S,4S)-4-Hydroxy-2,3,4,5-tetrahydrodipicolinate + NADH + H+ (R04198, EC 1.17.1.8). Catalysed by 4-hydroxy-tetrahydrodipicolinate reductase: dapB (IEE84_00145).
  (2S,4S)-4-Hydroxy-2,3,4,5-tetrahydrodipicolinate => 2,3,4,5-Tetrahydrodipicolinate. 2,3,4,5-Tetrahydrodipicolinate + NADP+ + H2O <=> (2S,4S)-4-Hydroxy-2,3,4,5-tetrahydrodipicolinate + NADPH + H+ (R04199, EC 1.17.1.8). Catalysed by 4-hydroxy-tetrahydrodipicolinate reductase: dapB.
  2,3,4,5-Tetrahydrodipicolinate => N-Succinyl-2-L-amino-6-oxoheptanedioate. Succinyl-CoA + 2,3,4,5-Tetrahydrodipicolinate + H2O <=> CoA + N-Succinyl-2-L-amino-6-oxoheptanedioate (R04365, EC 2.3.1.117). Catalysed by 2,3,4,5-tetrahydropyridine-2,6-dicarboxylate N-succinyltransferase: dapD (IEE84_08890).
  2-Dehydro-3-deoxy-D-arabino-heptonate 7-phosphate => 3-Dehydroquinate. 2-Dehydro-3-deoxy-D-arabino-heptonate 7-phosphate <=> 3-Dehydroquinate + Orthophosphate (R03083, EC 4.2.3.4). Catalysed by 3-dehydroquinate synthase: aroB (IEE84_11450).
  L-Threonine => 2-Oxobutanoate. L-Threonine <=> 2-Oxobutanoate + Ammonia (R00996, EC 4.3.1.19). Catalysed by threonine dehydratase: ilvA (IEE84_07315).
  Isocitrate => 2-Oxoglutarate. Isocitrate + NADP+ <=> 2-Oxoglutarate + CO2 + NADPH + H+ (R00267, EC 1.1.1.42). Catalysed by isocitrate dehydrogenase: icd (IEE84_01700).
  L-Glutamate => L-Glutamine. ATP + L-Glutamate + Ammonia <=> ADP + Orthophosphate + L-Glutamine (R00253, EC 6.3.1.2). Catalysed by glutamine synthetase: glnA (IEE84_07200).
  L-Serine => Pyruvate. L-Serine <=> Pyruvate + Ammonia (R00220, EC 4.3.1.19). Catalysed by threonine dehydratase: ilvA.

Modules complete in this genome
  Isoleucine biosynthesis, threonine => 2-oxobutanoate => isoleucine (M00570)
